One subsystem of allOutput (diCenzo-GC/S_meliloti_pSymA_swapping), a genome-scale metabolic model of an organism or community that the file does not name: 16 reactions and 25 genes.
The model file names no subsystems; reactions are grouped by the subsystem or pathway that their identifiers have in BiGG, VMH, KEGG or MetaCyc, so a group may be only a fragment of its pathway.

- UDP-L-arabinose <=> UDP-xylose in the cytosol. UDP-L-arabinose 4-epimerase (EC 5.1.3.5), encoded by Annotated_BL225C.CDS.12932.
- ATP + GLUM <=> ADP + D-Glucosamine phosphate in the cytosol. ATP:D-glucosamine phosphotransferase (EC 2.7.1.1, 2.7.1.8), encoded by Annotated_BL225C.CDS.10441.
- H2O + D-Glucosamine phosphate => NH3 + D-fructose-6-phosphate in the cytosol. D-Glucosamine-6-phosphate ketol-isomerase(deaminating) (EC 3.5.99.6), encoded by Annotated_BL225C.CDS.12666 or Annotated_BL225C.CDS.10443.
- H2O + N-Acetyl-D-glucosamine 6-phosphate <=> Acetate + D-Glucosamine phosphate in the cytosol. N-Acetyl-D-glucosamine-6-phosphate amidohydrolase (EC 3.5.1.25), encoded by Annotated_BL225C.CDS.10444.
- D-Glucosamine1-phosphate <=> D-Glucosamine phosphate in the cytosol. D-Glucosamine 1-phosphate 1,6-phosphomutase (EC 5.4.2.10), encoded by Annotated_BL225C.CDS.12721 or Annotated_BL225C.CDS.9698.
- UDP-glucose + Sulfite <=> H2O + UDP-6-sulfoquinovose in the cytosol. UDP-6-sulfo-6-deoxyglucose sulfohydrolase (EC 3.13.1.1), encoded by Annotated_BL225C.CDS.9709.
- H2O + Chitobiose => 2 N-Acetyl-D-glucosamine in the cytosol. Hexosaminidase (EC 3.2.1.52), encoded by Annotated_BL225C.CDS.12564.
- ATP + N-Acetyl-D-glucosamine <=> ADP + N-Acetyl-D-glucosamine 6-phosphate in the cytosol. ATP:N-acetyl-D-glucosamine 6-phosphotransferase (EC 2.7.1.59), encoded by Annotated_BL225C.CDS.10441.
- Neu5Ac <=> Pyruvate + N-Acetyl-D-mannosamine in the cytosol. N-Acetylneuraminate pyruvate-lyase (EC 2.7.1.59, 4.1.3.3, 4.2.1.66), encoded by Annotated_BL225C.CDS.13081.
- ATP + N-Acetyl-D-mannosamine <=> ADP + N-Acetylmannosamine 6-phosphate in the cytosol. ATP:N-acyl-D-mannosamine 6-phosphotransferase (EC 2.7.1.60), encoded by Annotated_BL225C.CDS.10446.
- CDP-glucose => H2O + CDP-4-dehydro-6-deoxy-D-glucose in the cytosol. CDPglucose 4,6-hydro-lyase (EC 4.2.1.45), encoded by Annotated_BL225C.CDS.13687.
- NADP + UDP-MurNAc <=> NADPH + H+ + UDP-N-acetylglucosamine enolpyruvate in the cytosol. UDP-N-acetylmuramate:NADP+ oxidoreductase (EC 1.1.1.158, 1.3.1.98), encoded by Annotated_BL225C.CDS.9128.
- Acetyl-CoA + D-Glucosamine1-phosphate => CoA + H+ + N-Acetyl-D-glucosamine1-phosphate in the cytosol. Acetyl-CoA:D-glucosamine-1-phosphate N-acetyltransferase (EC 2.3.1.157), encoded by Annotated_BL225C.CDS.8543 and Annotated_BL225C.CDS.8543.
- UTP + N-Acetyl-D-glucosamine1-phosphate <=> PPi + UDP-N-acetylglucosamine in the cytosol. UTP:N-acetyl-alpha-D-glucosamine-1-phosphate uridylyltransferase (EC 2.7.7.23), encoded by Annotated_BL225C.CDS.8543 and Annotated_BL225C.CDS.8543.
- UDP-N-acetylglucosamine <=> UDP-N-acetyl-D-galactosamine in the cytosol. UDP-N-acetyl-D-glucosamine 4-epimerase (EC 5.1.3.2, 5.1.3.7), encoded by (Annotated_BL225C.CDS.12333 or Annotated_BL225C.CDS.7323 or Annotated_BL225C.CDS.11360 or Annotated_BL225C.CDS.8106 or Annotated_BL225C.CDS.10349 or Annotated_BL225C.CDS.10590 or Annotated_BL225C.CDS.12932 or Annotated_BL225C.CDS.12740 or Annotated_BL225C.CDS.12656 or Annotated_BL225C.CDS.9711) or (Annotated_BL225C.CDS.10655).
- Phosphoenolpyruvate + UDP-N-acetylglucosamine => H+ + Phosphate + UDP-N-acetylglucosamine enolpyruvate in the cytosol. Phosphoenolpyruvate:UDP-N-acetyl-D-glucosamine (EC 2.5.1.7), encoded by Annotated_BL225C.CDS.7358.

Subsystem: Amino sugar and nucleotide sugar metabolism